L-valine degradation II in an organism or community that the file does not name
Subsystem of GCA_900200035.1 (dienerlab/2026_strain_course), a genome-scale metabolic model of an organism or community that the file does not name. It holds 24 reactions and 21 genes.

1. Ethanol:NAD+ oxidoreductase (rxn00543_c0), EC 1.1.1.1
   NAD + Ethanol <=> H+ + NADH + Acetaldehyde  (cytosol)
   Genes: FZTC01000006_1_37 or FZTC01000009_1_76 or FZTC01000010_1_87 or FZTC01000012_1_157 or FZTC01000014_1_18 or FZTC01000018_1_14 or FZTC01000018_1_22 or FZTC01000019_1_132 or FZTC01000019_1_240 or FZTC01000019_1_787 or FZTC01000022_1_315 or FZTC01000023_1_36
   KEGG R00754; MetaNetX MNXR95725

2. Glycerol:NAD+ oxidoreductase (rxn00763_c0), EC 1.1.1.1
   NAD + Glycerol <=> H+ + NADH + D-Glyceraldehyde  (cytosol)
   Genes: FZTC01000006_1_37 or FZTC01000009_1_76 or FZTC01000010_1_87 or FZTC01000012_1_157 or FZTC01000014_1_18 or FZTC01000015_1_1 or FZTC01000015_1_780 or FZTC01000017_1_269 or FZTC01000018_1_14 or FZTC01000018_1_22 or FZTC01000019_1_132 or FZTC01000019_1_240 or FZTC01000019_1_787 or FZTC01000022_1_271 or FZTC01000022_1_315 or FZTC01000023_1_36 or FZTC01000034_1_176
   KEGG R01036; MetaNetX MNXR95709

3. L-Leucine:2-oxoglutarate aminotransferase (rxn00806_c0), EC 2.6.1.6, 2.6.1.42
   2-Oxoglutarate + L-Leucine <=> L-Glutamate + 4MOP  (cytosol)
   Genes: FZTC01000007_1_6 or FZTC01000009_1_54 or FZTC01000015_1_898
   KEGG R01090; MetaNetX MNXR96229

4. L-Valine:2-oxoglutarate aminotransferase (rxn00903_c0), EC 2.6.1.6, 2.6.1.42
   2-Oxoglutarate + L-Valine <=> L-Glutamate + 3-Methyl-2-oxobutanoate  (cytosol)
   Genes: FZTC01000007_1_6 or FZTC01000009_1_54 or FZTC01000015_1_898
   KEGG R01214; MetaNetX MNXR96230

5. L-Isoleucine:2-oxoglutarate aminotransferase (rxn01575_c0), EC 2.6.1.6, 2.6.1.42
   2-Oxoglutarate + L-Isoleucine <=> L-Glutamate + 3MOP  (cytosol)
   Genes: FZTC01000007_1_6 or FZTC01000009_1_54 or FZTC01000015_1_898
   KEGG R02199; MetaNetX MNXR96228

6. (3S)-3-Methyl-2-oxopentanoate carboxy-lyase (rxn02748_c0), EC 4.1.1.72
   H+ + 3MOP => CO2 + 2-Methylbutanal  (cytosol)
   Genes: FZTC01000022_1_270
   KEGG R03894; MetaNetX MNXR94925

7. Retinol:NAD+ oxidoreductase (rxn01530_c0), EC 1.1.1.1
   NAD + Retinol <=> H+ + NADH + Retinal  (cytosol)
   Genes: FZTC01000006_1_37 or FZTC01000009_1_76 or FZTC01000010_1_87 or FZTC01000012_1_157 or FZTC01000014_1_18 or FZTC01000018_1_14 or FZTC01000018_1_22 or FZTC01000019_1_132 or FZTC01000019_1_240 or FZTC01000019_1_787 or FZTC01000022_1_315 or FZTC01000023_1_36
   KEGG R02124; MetaNetX MNXR103439

8. (R)-Mevalonate:NAD+ oxidoreductase (rxn01608_c0), EC 1.1.1.1
   NADH + Mevaldate => NAD + Mevalonic acid  (cytosol)
   Genes: FZTC01000006_1_37 or FZTC01000009_1_76 or FZTC01000010_1_87 or FZTC01000012_1_157 or FZTC01000014_1_18 or FZTC01000018_1_14 or FZTC01000018_1_22 or FZTC01000019_1_132 or FZTC01000019_1_240 or FZTC01000019_1_787 or FZTC01000022_1_315 or FZTC01000023_1_36
   KEGG R02246; MetaNetX MNXR107403

9. Propane-1,3-diol:NAD+ 1-oxidoreductase (rxn01710_c0), EC 1.1.1.1
   H+ + NADH + Propanal <=> NAD + Optal  (cytosol)
   Genes: FZTC01000006_1_37 or FZTC01000009_1_76 or FZTC01000010_1_87 or FZTC01000012_1_157 or FZTC01000014_1_18 or FZTC01000018_1_14 or FZTC01000018_1_22 or FZTC01000019_1_132 or FZTC01000019_1_240 or FZTC01000019_1_787 or FZTC01000022_1_315 or FZTC01000023_1_36
   KEGG R02377; MetaNetX MNXR95727

10. Phenylethylalcohol:NAD+ oxidoreductase (rxn01902_c0), EC 1.1.1.1
   NAD + 2-phenylethanol <=> H+ + NADH + alpha-Tolualdehyde  (cytosol)
   Genes: FZTC01000006_1_37 or FZTC01000009_1_76 or FZTC01000010_1_87 or FZTC01000012_1_157 or FZTC01000014_1_18 or FZTC01000018_1_14 or FZTC01000018_1_22 or FZTC01000019_1_132 or FZTC01000019_1_240 or FZTC01000019_1_787 or FZTC01000022_1_315 or FZTC01000023_1_36
   KEGG R02611; MetaNetX MNXR95722

11. 4-Hydroxyphenylethanol:NAD+ oxidoreductase (rxn02996_c0), EC 1.1.1.1
   NAD + Tyrosol <=> H+ + NADH + 4-Hydroxyphenylacetaldehyde  (cytosol)
   Genes: FZTC01000006_1_37 or FZTC01000009_1_76 or FZTC01000010_1_87 or FZTC01000012_1_157 or FZTC01000014_1_18 or FZTC01000018_1_14 or FZTC01000018_1_22 or FZTC01000019_1_132 or FZTC01000019_1_240 or FZTC01000019_1_787 or FZTC01000022_1_315 or FZTC01000023_1_36
   KEGG R04304; MetaNetX MNXR108795

12. rxn03282 (rxn03282_c0), EC 1.1.1.1
   NAD + 5beta-Cholestane-3alpha,7alpha,26-triol <=> H+ + NADH + 3alpha,7alpha-Dihydroxy-5beta-cholestan-26-al  (cytosol)
   Genes: FZTC01000006_1_37 or FZTC01000009_1_76 or FZTC01000010_1_87 or FZTC01000012_1_157 or FZTC01000014_1_18 or FZTC01000018_1_14 or FZTC01000018_1_22 or FZTC01000019_1_132 or FZTC01000019_1_240 or FZTC01000019_1_787 or FZTC01000022_1_315 or FZTC01000023_1_36
   KEGG R04805; MetaNetX MNXR109129

13. 3,4-Dihydroxyphenylethyleneglycol:NAD+ oxidoreductase (rxn03333_c0), EC 1.1.1.1
   NAD + 3,4-Dihydroxyphenylethyleneglycol <=> H+ + NADH + 3,4-Dihydroxymandelaldehyde  (cytosol)
   Genes: FZTC01000006_1_37 or FZTC01000009_1_76 or FZTC01000010_1_87 or FZTC01000012_1_157 or FZTC01000014_1_18 or FZTC01000018_1_14 or FZTC01000018_1_22 or FZTC01000019_1_132 or FZTC01000019_1_240 or FZTC01000019_1_787 or FZTC01000022_1_315 or FZTC01000023_1_36
   KEGG R04880; MetaNetX MNXR94833

14. 3-Methylbutanol:NAD(P) oxidoreductase (rxn03955_c0), EC 1.1.1.1
   NAD + Isoamyl alcohol <=> H+ + NADH + 3-Methylbutanal  (cytosol)
   Genes: FZTC01000006_1_37 or FZTC01000009_1_76 or FZTC01000010_1_87 or FZTC01000012_1_157 or FZTC01000014_1_18 or FZTC01000018_1_14 or FZTC01000018_1_22 or FZTC01000019_1_132 or FZTC01000019_1_240 or FZTC01000019_1_787 or FZTC01000022_1_315 or FZTC01000023_1_36
   MetaNetX MNXR95720

15. 1-hydroxymethylnaphthalene:NAD+ oxidoreductase (rxn04726_c0), EC 1.1.1.1
   NAD + 1-Naphthalenemethanol <=> H+ + NADH + 1-Naphthaldehyde  (cytosol)
   Genes: FZTC01000006_1_37 or FZTC01000009_1_76 or FZTC01000010_1_87 or FZTC01000012_1_157 or FZTC01000014_1_18 or FZTC01000018_1_14 or FZTC01000018_1_22 or FZTC01000019_1_132 or FZTC01000019_1_240 or FZTC01000019_1_787 or FZTC01000022_1_315 or FZTC01000023_1_36
   KEGG R06917; MetaNetX MNXR110642

16. (2-naphthyl)methanol:NAD+ oxidoreductase (rxn04736_c0), EC 1.1.1.1
   NAD + (2-Naphthyl)methanol <=> H+ + NADH + 2-Naphthaldehyde  (cytosol)
   Genes: FZTC01000006_1_37 or FZTC01000009_1_76 or FZTC01000010_1_87 or FZTC01000012_1_157 or FZTC01000014_1_18 or FZTC01000018_1_14 or FZTC01000018_1_22 or FZTC01000019_1_132 or FZTC01000019_1_240 or FZTC01000019_1_787 or FZTC01000022_1_315 or FZTC01000023_1_36
   KEGG R06927; MetaNetX MNXR110652

17. Trichloroethanol:NAD+ oxidoreductase (rxn04908_c0), EC 1.1.1.1
   H+ + NADH + Chloral hydrate => H2O + NAD + Trichloroethanol  (cytosol)
   Genes: FZTC01000006_1_37 or FZTC01000009_1_76 or FZTC01000010_1_87 or FZTC01000012_1_157 or FZTC01000014_1_18 or FZTC01000018_1_14 or FZTC01000018_1_22 or FZTC01000019_1_132 or FZTC01000019_1_240 or FZTC01000019_1_787 or FZTC01000022_1_315 or FZTC01000023_1_36
   KEGG R07105; MetaNetX MNXR110813

18. alcophosphamide:NAD+ oxidoreductase (rxn11809_c0), EC 1.1.1.1
   H+ + NADH + Aldophosphamide <=> NAD + Alcophosphamide  (cytosol)
   Genes: FZTC01000006_1_37 or FZTC01000009_1_76 or FZTC01000010_1_87 or FZTC01000012_1_157 or FZTC01000014_1_18 or FZTC01000018_1_14 or FZTC01000018_1_22 or FZTC01000019_1_132 or FZTC01000019_1_240 or FZTC01000019_1_787 or FZTC01000022_1_315 or FZTC01000023_1_36
   KEGG R08281; MetaNetX MNXR111836

19. 2-phenyl-1,3-propanediol monocarbamate:NAD+ oxidoreductase (rxn11834_c0), EC 1.1.1.1
   NAD + 2-Phenyl-1,3-propanediol monocarbamate <=> H+ + NADH + 3-Carbamoyl-2-phenylpropionaldehyde  (cytosol)
   Genes: FZTC01000006_1_37 or FZTC01000009_1_76 or FZTC01000010_1_87 or FZTC01000012_1_157 or FZTC01000014_1_18 or FZTC01000018_1_14 or FZTC01000018_1_22 or FZTC01000019_1_132 or FZTC01000019_1_240 or FZTC01000019_1_787 or FZTC01000022_1_315 or FZTC01000023_1_36
   KEGG R08306; MetaNetX MNXR111858

20. 4-hydroxy-5-phenyltetrahydro-1,3-oxazin-2-one:NAD+ oxidoreductase (rxn11838_c0), EC 1.1.1.1
   NAD + 4-Hydroxy-5-phenyltetrahydro-1,3-oxazin-2-one <=> H+ + NADH + 5-Phenyl-1,3-oxazinane-2,4-dione  (cytosol)
   Genes: FZTC01000006_1_37 or FZTC01000009_1_76 or FZTC01000010_1_87 or FZTC01000012_1_157 or FZTC01000014_1_18 or FZTC01000018_1_14 or FZTC01000018_1_22 or FZTC01000019_1_132 or FZTC01000019_1_240 or FZTC01000019_1_787 or FZTC01000022_1_315 or FZTC01000023_1_36
   KEGG R08310; MetaNetX MNXR111862

21. 3-Methyl-2-oxobutanoate decarboxylase (rxn13203_c0), EC 4.1.1.72
   CO2 + 2-methylpropanal => H+ + 3-Methyl-2-oxobutanoate  (cytosol)
   Genes: FZTC01000022_1_270
   MetaNetX MNXR94922

22. aldehyde dehydrogenase (isobutyl alcohol, NAD) (rxn13224_c0), EC 1.1.1.1
   H+ + NADH + 2-methylpropanal => NAD + Isobutyl alcohol  (cytosol)
   Genes: FZTC01000006_1_37 or FZTC01000009_1_76 or FZTC01000010_1_87 or FZTC01000012_1_157 or FZTC01000014_1_18 or FZTC01000018_1_14 or FZTC01000018_1_22 or FZTC01000019_1_132 or FZTC01000019_1_240 or FZTC01000019_1_787 or FZTC01000022_1_315 or FZTC01000023_1_36
   MetaNetX MNXR95718

23. trans-3-Chloro-2-propene-1-ol:NAD+ oxidoreductase (rxn14054_c0), EC 1.1.1.1
   NAD + trans-3-Chloro-2-propene-1-ol <=> H+ + NADH + 3-Chloroallyl aldehyde  (cytosol)
   Genes: FZTC01000006_1_37 or FZTC01000009_1_76 or FZTC01000010_1_87 or FZTC01000012_1_157 or FZTC01000014_1_18 or FZTC01000018_1_14 or FZTC01000018_1_22 or FZTC01000019_1_132 or FZTC01000019_1_240 or FZTC01000019_1_787 or FZTC01000022_1_315 or FZTC01000023_1_36
   KEGG R05233; MetaNetX MNXR109409

24. cis-3-Chloro-2-propene-1-ol:NAD+ oxidoreductase (rxn14089_c0), EC 1.1.1.1
   NAD + cis-3-Chloro-2-propene-1-ol <=> H+ + NADH + cis-3-Chloroallyl aldehyde  (cytosol)
   Genes: FZTC01000006_1_37 or FZTC01000009_1_76 or FZTC01000010_1_87 or FZTC01000012_1_157 or FZTC01000014_1_18 or FZTC01000018_1_14 or FZTC01000018_1_22 or FZTC01000019_1_132 or FZTC01000019_1_240 or FZTC01000019_1_787 or FZTC01000022_1_315 or FZTC01000023_1_36
   KEGG R05234; MetaNetX MNXR109410